1-Acyl-sn-glycero-3-phosphoethanolamine (N-C16:0) metabolism (SMP0679097)

Organism: Bacteroides stercoris ATCC 43183
Category: Metabolite Pathway / Metabolic
Propagated by homology from SMP0653487

Summary:
The metabolism of 1-Acyl-sn-glycero-3-phosphoethanolamine compounds represents a tightly coordinated sequence of biosynthetic and degradative processes that connect lipid metabolism with central carbon pathways such as glycolysis. The pathway typically begins with the formation of glycerol 3-phosphate, generated through the NADPH-dependent reduction of dihydroxyacetone phosphate (DHAP) by glycerol-3-phosphate dehydrogenase, linking the lipid pathway to glycolytic intermediates. This glycerol 3-phosphate then serves as a foundational scaffold for phospholipid biosynthesis. In the first acylation step, glycerol-3-phosphate acyltransferase transfers an acyl group from a corresponding acyl-CoA (such as lauroyl-, myristoyl-, or palmitoyl-CoA) to the sn-1 position, producing a lysophosphatidic acid (LysoPA) species. A second acyl chain, typically unsaturated, is added at the sn-2 position by 1-acylglycerol-3-phosphate O-acyltransferase, forming a fully acylated phosphatidic acid (PA). This PA is then activated by CDP-diglyceride synthetase using cytidine triphosphate (CTP) to yield CDP-diacylglycerol (CDP-DG), a key intermediate in the biosynthesis of phospholipids. Through the action of phosphatidylserine synthase, L-serine is incorporated to form phosphatidylserine (PS), which is subsequently decarboxylated by phosphatidylserine decarboxylase to produce phosphatidylethanolamine (PE). This PE can then undergo N-acylation of its ethanolamine headgroup, catalyzed by phospholipase A1, which transfers an additional acyl group (often saturated) from an acyl-CoA to form 1-Acyl-sn-glycero-3-phosphoethanolamine (N-acyl-PE). At this point, the N-acyl-PE molecule may function as a membrane-associated signaling or structural lipid. However, it can also be routed back into central metabolism. Glycerophosphoryl diester phosphodiesterase hydrolyzes the compound to yield 1-acyl-sn-glycerol 3-phosphate, ethanolamine, and a proton. The liberated ethanolamine is further catabolized by ethanolamine ammonia-lyase, which converts it into acetaldehyde and ammonia. Acetaldehyde is then oxidized by acetaldehyde dehydrogenase in the presence of NAD⁺ and Coenzyme A to form acetyl-CoA, a core metabolic intermediate that feeds directly into the TCA cycle or glycolysis via the acetyl-CoA.